Cardiolipin Biosynthesis CL(i-12:0/i-12:0/a-17:0/i-18:0) (SMP0051128, PW052036)

Organism: Homo sapiens
Category: Disease

Steps
1. NADH + Dihydroxyacetone phosphate + Hydrogen Ion => NAD + Glycerol 3-phosphate; enzyme: Glycerol-3-phosphate dehydrogenase [NAD(+)], cytoplasmic (GPD1)
2. Isododecanoyl-CoA + Glycerol 3-phosphate => Coenzyme A + LPA(i-12:0/0:0); enzyme: Glycerol-3-phosphate acyltransferase 1, mitochondrial (GPAM)
3. LPA(i-12:0/0:0) + Isododecanoyl-CoA => Coenzyme A + PA(i-12:0/i-12:0); enzyme: 1-acyl-sn-glycerol-3-phosphate acyltransferase epsilon (AGPAT5)
4. PA(i-12:0/i-12:0) + Cytidine triphosphate => Pyrophosphate + CDP-DG(i-12:0/i-12:0); enzyme: Phosphatidate cytidylyltransferase 2 (CDS2); EC 2.7.7.41
5. CDP-DG(i-12:0/i-12:0) + Glycerol 3-phosphate => Cytidine monophosphate + PGP(i-12:0/i-12:0); enzyme: CDP-diacylglycerol--glycerol-3-phosphate 3-phosphatidyltransferase, mitochondrial (PGS1); EC 2.7.8.5
6. Water + PGP(i-12:0/i-12:0) => PG(i-12:0/i-12:0) + Phosphate; enzyme: Phosphatidylglycerophosphatase and protein-tyrosine phosphatase 1 (PTPMT1)
7. PG(i-12:0/i-12:0) + CDP-DG(a-17:0/i-18:0) => Cytidine monophosphate + CL(i-12:0/i-12:0/a-17:0/i-18:0); enzyme: Cardiolipin synthase (CRLS1)

Linked pathways
Glycolysis via Dihydroxyacetone phosphate

Proteins
Phosphatidate cytidylyltransferase 2 (CDS2, O95674); Cardiolipin synthase (CRLS1, Q9UJA2); CDP-diacylglycerol--glycerol-3-phosphate 3-phosphatidyltransferase, mitochondrial (PGS1, Q32NB8); Glycerol-3-phosphate acyltransferase 1, mitochondrial (GPAM, Q9HCL2); Glycerol-3-phosphate dehydrogenase [NAD(+)], cytoplasmic (GPD1, P21695); Phosphatidylglycerophosphatase and protein-tyrosine phosphatase 1 (PTPMT1, Q8WUK0); 1-acyl-sn-glycerol-3-phosphate acyltransferase epsilon (AGPAT5, Q9NUQ2)

Metabolites
CDP-DG(a-17:0/i-18:0); CDP-DG(i-12:0/i-12:0); CL(i-12:0/i-12:0/a-17:0/i-18:0); Coenzyme A; Cytidine monophosphate; Cytidine triphosphate; Dihydroxyacetone phosphate; Glycerol 3-phosphate; Hydrogen Ion; Isododecanoyl-CoA; LPA(i-12:0/0:0); NAD; NADH; PA(i-12:0/i-12:0); PG(i-12:0/i-12:0); PGP(i-12:0/i-12:0); Phosphate; Pyrophosphate; Water

Description
Cardiolipin (CL) is an important component of the inner mitochondrial membrane where it constitutes about 20% of the total lipid composition. It is essential for the optimal function of numerous enzymes that are involved in mitochondrial energy metabolism. (Wikipedia) Cardiolipin biosynthesis occurs mainly in the mitochondria, but there also exists an alternative synthesis route for CDP-diacylglycerol that takes place in the endoplasmic reticulum. This second route may supplement this pathway. All membrane-localized enzymes are coloured dark green in the image. First, dihydroxyacetone phosphate (or glycerone phosphate) from glycolysis is used by the cytosolic enzyme glycerol-3-phosphate dehydrogenase [NAD(+)] to synthesize sn-glycerol 3-phosphate. Second, the mitochondrial outer membrane enzyme glycerol-3-phosphate acyltransferase esterifies an acyl-group to the sn-1 position of sn-glycerol 3-phosphate to form 1-acyl-sn-glycerol 3-phosphate (lysophosphatidic acid or LPA). Third, the enzyme 1-acyl-sn-glycerol-3-phosphate acyltransferase converts LPA into phosphatidic acid (PA or 1,2-diacyl-sn-glycerol 3-phosphate) by esterifying an acyl-group to the sn-2 position of the glycerol backbone. PA is then transferred to the inner mitochondrial membrane to continue cardiolipin synthesis. Fourth, magnesium-dependent phosphatidate cytidylyltransferase catalyzes the conversion of PA into CDP-diacylglycerol. Fifth, CDP-diacylglycerol--glycerol-3-phosphate 3-phosphatidyltransferase synthesizes phosphatidylglycerophosphate (PGP). Sixth, phosphatidylglycerophosphatase and protein-tyrosine phosphatase dephosphorylates PGP to form phosphatidylglycerol (PG). Last, cardiolipin synthase catalyzes the synthesis of cardiolipin by transferring a phosphatidyl group from a second CDP-diacylglycerol to PG. It requires a divalent metal cation cofactor. Newly synthesized cardiolipins undergo remodeling, a process carried out by the enzyme tafazzin. A mutated tafazzin gene disrupts this post-synthetic remodeling and causes Barth syndrome (BTHS), an X-linked human disease (PMID: 16973164). BTHS patients seem to lack acyl specificity and consequently, many potential cardiolipin species can exist (PMID: 16226238).

References
PMID 16678169, PMID 21173190, PMID 22409430, PMID 18238778, PMID 16460752, PMID 24549054, PMID 7772607, PMID 14702039, PMID 17974005